SRR9219898.asm1 (Gibbons-Lab/2021_microbiome_course_data): Starch and sucrose metabolism
Organism: an organism or community that the file does not name
14 reactions and 14 genes.
The model file names no subsystems; reactions are grouped by the subsystem or pathway that their identifiers have in BiGG, VMH, KEGG or MetaCyc, so a group may be only a fragment of its pathway.

1. 6PHBG_2
   Cellobiose 6 phosphate C12H21O14P + H2O -> D-Glucose 6-phosphate + D-Glucose + 2 H+  (cytosol)
   Genes: k141_108_63 or k141_40_81

2. Beta-fructofuranosidase (FFSD1r)
   H2O + Alpha,alpha'-Trehalose 6-phosphate <-> D-Fructose + D-Glucose 6-phosphate  (cytosol)
   Genes: k141_207_88
   MetaNetX MNXR99591

3. Maltose 6  phosphate glucosidase (MAL6PG), EC 3.2.1.122
   H2O + Maltose 6'-phosphate <-> D-Glucose 6-phosphate + D-Glucose  (cytosol)
   Genes: k141_207_88 or k141_40_81
   Rhea 20421, 20422; KEGG R00838, R06115; MetaNetX MNXR101336

4. Beta-glucosidase (BGLA), EC 3.2.1.21, 3.2.1.74
   Cellobiose + H2O <-> 2 D-Glucose  (cytosol)
   Genes: k141_133_38 or k141_97_141
   KEGG R00306, R06104; MetaNetX MNXR96241

5. Glycogen synthase  ADPGlc   4 units (GLCS3_1)
   4 ADPglucose -> 4 ADP + Glycogen 4 units linear glucan + 4 H+  (cytosol)
   Genes: k141_21_2

6. 1 4 alpha glucan branching enzyme  glyg4n   bglyg4n (GLBRAN3)
   Glycogen 4 units linear glucan -> Branching glycogen 4 units  (cytosol)
   Genes: k141_21_5

7. Glycogen phosphorylase  4 units (GLCP4)
   Branching glycogen 4 units + 4 Phosphate -> 4 D-Glucose 1-phosphate  (cytosol)
   Genes: k141_21_1

8. Glycogen debranching enzyme  bglyg4n   glyg4n (GLDBRAN3)
   Branching glycogen 4 units -> Glycogen 4 units linear glucan  (cytosol)
   Genes: k141_21_4

9. Glycogen phosphorylase  4 units (GLCP3)
   Glycogen 4 units linear glucan + 4 Phosphate -> 4 D-Glucose 1-phosphate  (cytosol)
   Genes: k141_21_1

10. Isoamylase (ISOAML)
   Branching glycogen 4 units + H2O -> Maltotetraose  (cytosol)
   Genes: k141_21_4

11. Alpha glucosidase (MALT), EC 3.2.1.20
   H2O + Maltose -> 2 D-Glucose  (cytosol)
   Genes: k141_169_24 or k141_235_106
   KEGG R00028; MetaNetX MNXR101350

12. Maltose phosphorylase (MPL), EC 2.4.1.8
   Maltose + Phosphate -> Beta D Glucose 1 phosphate + D-Glucose  (cytosol)
   Genes: k141_232_35
   Rhea 21116, 21117; KEGG R01555, R06040; MetaNetX MNXR101717

13. PGMT_2
   Beta D Glucose 1 phosphate -> D-Glucose 6-phosphate  (cytosol)
   Genes: k141_232_34

14. MNXR86162 (PEPA)
   Maltose + Phosphate -> H2O + Maltose 6'-phosphate  (cytosol)
   Genes: k141_11_19

Genes: k141_108_63, k141_40_81, k141_133_38, k141_97_141, k141_207_88, k141_21_5, k141_21_1, k141_21_2, k141_21_4, k141_169_24, k141_235_106, k141_232_35, k141_11_19, k141_232_34